1-acyl-sn-glycerol-3-phosphate acyltransferase epsilon (gene AGPAT5, UniProt Q9NUQ2, HMDBP03003, locus 8p23.1); also called 1-AGP acyltransferase 5, 1-AGPAT 5, 1-acylglycerol-3-phosphate O-acyltransferase 5, LPAAT-epsilon, Lysophosphatidic acid acyltransferase epsilon (part 39 of 90)

Organism: Homo sapiens

Pathways:
Cardiolipin Biosynthesis CL(i-12:0/a-21:0/i-12:0/a-21:0) (SMP50525); Cardiolipin Biosynthesis CL(i-12:0/a-21:0/i-12:0/a-25:0) (SMP50526); Cardiolipin Biosynthesis CL(i-12:0/a-21:0/i-12:0/i-12:0) (SMP50527); Cardiolipin Biosynthesis CL(i-12:0/a-21:0/i-12:0/i-13:0) (SMP50528); Cardiolipin Biosynthesis CL(i-12:0/a-21:0/i-12:0/i-14:0) (SMP50529); Cardiolipin Biosynthesis CL(i-12:0/a-21:0/i-12:0/i-15:0) (SMP50530); Cardiolipin Biosynthesis CL(i-12:0/a-21:0/i-12:0/i-16:0) (SMP50531); Cardiolipin Biosynthesis CL(i-12:0/a-21:0/i-12:0/i-17:0) (SMP50532); Cardiolipin Biosynthesis CL(i-12:0/a-21:0/i-12:0/i-18:0) (SMP50533); Cardiolipin Biosynthesis CL(i-12:0/a-21:0/i-12:0/i-19:0) (SMP50534); Cardiolipin Biosynthesis CL(i-12:0/a-21:0/i-12:0/i-20:0) (SMP50535); Cardiolipin Biosynthesis CL(i-12:0/a-21:0/i-12:0/i-21:0) (SMP50536); Cardiolipin Biosynthesis CL(i-12:0/a-21:0/i-12:0/i-22:0) (SMP50537); Cardiolipin Biosynthesis CL(i-12:0/a-21:0/i-12:0/i-24:0) (SMP50538); Cardiolipin Biosynthesis CL(i-12:0/a-21:0/i-13:0/18:2(9Z,11Z)) (SMP50539); Cardiolipin Biosynthesis CL(i-12:0/a-21:0/i-13:0/a-13:0) (SMP50540); Cardiolipin Biosynthesis CL(i-12:0/a-21:0/i-13:0/a-15:0) (SMP50541); Cardiolipin Biosynthesis CL(i-12:0/a-21:0/i-13:0/a-17:0) (SMP50542); Cardiolipin Biosynthesis CL(i-12:0/a-21:0/i-13:0/a-21:0) (SMP50543); Cardiolipin Biosynthesis CL(i-12:0/a-21:0/i-13:0/a-25:0) (SMP50544); Cardiolipin Biosynthesis CL(i-12:0/a-21:0/i-13:0/i-12:0) (SMP50545); Cardiolipin Biosynthesis CL(i-12:0/a-21:0/i-13:0/i-13:0) (SMP50546); Cardiolipin Biosynthesis CL(i-12:0/a-21:0/i-13:0/i-14:0) (SMP50547); Cardiolipin Biosynthesis CL(i-12:0/a-21:0/i-13:0/i-15:0) (SMP50548); Cardiolipin Biosynthesis CL(i-12:0/a-21:0/i-13:0/i-16:0) (SMP50549); Cardiolipin Biosynthesis CL(i-12:0/a-21:0/i-13:0/i-17:0) (SMP50550); Cardiolipin Biosynthesis CL(i-12:0/a-21:0/i-13:0/i-18:0) (SMP50551); Cardiolipin Biosynthesis CL(i-12:0/a-21:0/i-13:0/i-19:0) (SMP50552); Cardiolipin Biosynthesis CL(i-12:0/a-21:0/i-13:0/i-20:0) (SMP50553); Cardiolipin Biosynthesis CL(i-12:0/a-21:0/i-13:0/i-21:0) (SMP50554); Cardiolipin Biosynthesis CL(i-12:0/a-21:0/i-13:0/i-22:0) (SMP50555); Cardiolipin Biosynthesis CL(i-12:0/a-21:0/i-13:0/i-24:0) (SMP50556); Cardiolipin Biosynthesis CL(i-12:0/a-21:0/i-14:0/18:2(9Z,11Z)) (SMP50557); Cardiolipin Biosynthesis CL(i-12:0/a-21:0/i-14:0/a-13:0) (SMP50558); Cardiolipin Biosynthesis CL(i-12:0/a-21:0/i-14:0/a-15:0) (SMP50559); Cardiolipin Biosynthesis CL(i-12:0/a-21:0/i-14:0/a-17:0) (SMP50560); Cardiolipin Biosynthesis CL(i-12:0/a-21:0/i-14:0/a-21:0) (SMP50561); Cardiolipin Biosynthesis CL(i-12:0/a-21:0/i-14:0/a-25:0) (SMP50562); Cardiolipin Biosynthesis CL(i-12:0/a-21:0/i-14:0/i-12:0) (SMP50563); Cardiolipin Biosynthesis CL(i-12:0/a-21:0/i-14:0/i-13:0) (SMP50564); Cardiolipin Biosynthesis CL(i-12:0/a-21:0/i-14:0/i-14:0) (SMP50565); Cardiolipin Biosynthesis CL(i-12:0/a-21:0/i-14:0/i-15:0) (SMP50566); Cardiolipin Biosynthesis CL(i-12:0/a-21:0/i-14:0/i-16:0) (SMP50567); Cardiolipin Biosynthesis CL(i-12:0/a-21:0/i-14:0/i-17:0) (SMP50568); Cardiolipin Biosynthesis CL(i-12:0/a-21:0/i-14:0/i-18:0) (SMP50569); Cardiolipin Biosynthesis CL(i-12:0/a-21:0/i-14:0/i-19:0) (SMP50570); Cardiolipin Biosynthesis CL(i-12:0/a-21:0/i-14:0/i-20:0) (SMP50571); Cardiolipin Biosynthesis CL(i-12:0/a-21:0/i-14:0/i-21:0) (SMP50572); Cardiolipin Biosynthesis CL(i-12:0/a-21:0/i-14:0/i-22:0) (SMP50573); Cardiolipin Biosynthesis CL(i-12:0/a-21:0/i-14:0/i-24:0) (SMP50574); Cardiolipin Biosynthesis CL(i-12:0/a-21:0/i-15:0/18:2(9Z,11Z)) (SMP50575); Cardiolipin Biosynthesis CL(i-12:0/a-21:0/i-15:0/a-13:0) (SMP50576); Cardiolipin Biosynthesis CL(i-12:0/a-21:0/i-15:0/a-15:0) (SMP50577); Cardiolipin Biosynthesis CL(i-12:0/a-21:0/i-15:0/a-17:0) (SMP50578); Cardiolipin Biosynthesis CL(i-12:0/a-21:0/i-15:0/a-21:0) (SMP50579); Cardiolipin Biosynthesis CL(i-12:0/a-21:0/i-15:0/a-25:0) (SMP50580); Cardiolipin Biosynthesis CL(i-12:0/a-21:0/i-15:0/i-12:0) (SMP50581); Cardiolipin Biosynthesis CL(i-12:0/a-21:0/i-15:0/i-13:0) (SMP50582); Cardiolipin Biosynthesis CL(i-12:0/a-21:0/i-15:0/i-14:0) (SMP50583); Cardiolipin Biosynthesis CL(i-12:0/a-21:0/i-15:0/i-15:0) (SMP50584); Cardiolipin Biosynthesis CL(i-12:0/a-21:0/i-15:0/i-16:0) (SMP50585); Cardiolipin Biosynthesis CL(i-12:0/a-21:0/i-15:0/i-17:0) (SMP50586); Cardiolipin Biosynthesis CL(i-12:0/a-21:0/i-15:0/i-18:0) (SMP50587); Cardiolipin Biosynthesis CL(i-12:0/a-21:0/i-15:0/i-19:0) (SMP50588); Cardiolipin Biosynthesis CL(i-12:0/a-21:0/i-15:0/i-20:0) (SMP50589); Cardiolipin Biosynthesis CL(i-12:0/a-21:0/i-15:0/i-21:0) (SMP50590); Cardiolipin Biosynthesis CL(i-12:0/a-21:0/i-15:0/i-22:0) (SMP50591); Cardiolipin Biosynthesis CL(i-12:0/a-21:0/i-15:0/i-24:0) (SMP50592); Cardiolipin Biosynthesis CL(i-12:0/a-21:0/i-16:0/18:2(9Z,11Z)) (SMP50593); Cardiolipin Biosynthesis CL(i-12:0/a-21:0/i-16:0/a-13:0) (SMP50594); Cardiolipin Biosynthesis CL(i-12:0/a-21:0/i-16:0/a-15:0) (SMP50595); Cardiolipin Biosynthesis CL(i-12:0/a-21:0/i-16:0/a-17:0) (SMP50596); Cardiolipin Biosynthesis CL(i-12:0/a-21:0/i-16:0/a-21:0) (SMP50597); Cardiolipin Biosynthesis CL(i-12:0/a-21:0/i-16:0/a-25:0) (SMP50598); Cardiolipin Biosynthesis CL(i-12:0/a-21:0/i-16:0/i-12:0) (SMP50599); Cardiolipin Biosynthesis CL(i-12:0/a-21:0/i-16:0/i-13:0) (SMP50600); Cardiolipin Biosynthesis CL(i-12:0/a-21:0/i-16:0/i-14:0) (SMP50601); Cardiolipin Biosynthesis CL(i-12:0/a-21:0/i-16:0/i-15:0) (SMP50602); Cardiolipin Biosynthesis CL(i-12:0/a-21:0/i-16:0/i-16:0) (SMP50603); Cardiolipin Biosynthesis CL(i-12:0/a-21:0/i-16:0/i-17:0) (SMP50604); Cardiolipin Biosynthesis CL(i-12:0/a-21:0/i-16:0/i-18:0) (SMP50605); Cardiolipin Biosynthesis CL(i-12:0/a-21:0/i-16:0/i-19:0) (SMP50606); Cardiolipin Biosynthesis CL(i-12:0/a-21:0/i-16:0/i-20:0) (SMP50607); Cardiolipin Biosynthesis CL(i-12:0/a-21:0/i-16:0/i-21:0) (SMP50608); Cardiolipin Biosynthesis CL(i-12:0/a-21:0/i-16:0/i-22:0) (SMP50609); Cardiolipin Biosynthesis CL(i-12:0/a-21:0/i-16:0/i-24:0) (SMP50610); Cardiolipin Biosynthesis CL(i-12:0/a-21:0/i-17:0/18:2(9Z,11Z)) (SMP50611); Cardiolipin Biosynthesis CL(i-12:0/a-21:0/i-17:0/a-13:0) (SMP50612); Cardiolipin Biosynthesis CL(i-12:0/a-21:0/i-17:0/a-15:0) (SMP50613); Cardiolipin Biosynthesis CL(i-12:0/a-21:0/i-17:0/a-17:0) (SMP50614); Cardiolipin Biosynthesis CL(i-12:0/a-21:0/i-17:0/a-21:0) (SMP50615); Cardiolipin Biosynthesis CL(i-12:0/a-21:0/i-17:0/a-25:0) (SMP50616); Cardiolipin Biosynthesis CL(i-12:0/a-21:0/i-17:0/i-12:0) (SMP50617); Cardiolipin Biosynthesis CL(i-12:0/a-21:0/i-17:0/i-13:0) (SMP50618); Cardiolipin Biosynthesis CL(i-12:0/a-21:0/i-17:0/i-14:0) (SMP50619); Cardiolipin Biosynthesis CL(i-12:0/a-21:0/i-17:0/i-15:0) (SMP50620); Cardiolipin Biosynthesis CL(i-12:0/a-21:0/i-17:0/i-16:0) (SMP50621); Cardiolipin Biosynthesis CL(i-12:0/a-21:0/i-17:0/i-17:0) (SMP50622); Cardiolipin Biosynthesis CL(i-12:0/a-21:0/i-17:0/i-18:0) (SMP50623); Cardiolipin Biosynthesis CL(i-12:0/a-21:0/i-17:0/i-19:0) (SMP50624); Cardiolipin Biosynthesis CL(i-12:0/a-21:0/i-17:0/i-20:0) (SMP50625); Cardiolipin Biosynthesis CL(i-12:0/a-21:0/i-17:0/i-21:0) (SMP50626); Cardiolipin Biosynthesis CL(i-12:0/a-21:0/i-17:0/i-22:0) (SMP50627); Cardiolipin Biosynthesis CL(i-12:0/a-21:0/i-17:0/i-24:0) (SMP50628); Cardiolipin Biosynthesis CL(i-12:0/a-21:0/i-18:0/18:2(9Z,11Z)) (SMP50629); Cardiolipin Biosynthesis CL(i-12:0/a-21:0/i-18:0/a-13:0) (SMP50630); Cardiolipin Biosynthesis CL(i-12:0/a-21:0/i-18:0/a-15:0) (SMP50631); Cardiolipin Biosynthesis CL(i-12:0/a-21:0/i-18:0/a-17:0) (SMP50632); Cardiolipin Biosynthesis CL(i-12:0/a-21:0/i-18:0/a-21:0) (SMP50633); Cardiolipin Biosynthesis CL(i-12:0/a-21:0/i-18:0/a-25:0) (SMP50634); Cardiolipin Biosynthesis CL(i-12:0/a-21:0/i-18:0/i-12:0) (SMP50635); Cardiolipin Biosynthesis CL(i-12:0/a-21:0/i-18:0/i-13:0) (SMP50636); Cardiolipin Biosynthesis CL(i-12:0/a-21:0/i-18:0/i-14:0) (SMP50637); Cardiolipin Biosynthesis CL(i-12:0/a-21:0/i-18:0/i-15:0) (SMP50638); Cardiolipin Biosynthesis CL(i-12:0/a-21:0/i-18:0/i-16:0) (SMP50639); Cardiolipin Biosynthesis CL(i-12:0/a-21:0/i-18:0/i-17:0) (SMP50640); Cardiolipin Biosynthesis CL(i-12:0/a-21:0/i-18:0/i-18:0) (SMP50641); Cardiolipin Biosynthesis CL(i-12:0/a-21:0/i-18:0/i-19:0) (SMP50642); Cardiolipin Biosynthesis CL(i-12:0/a-21:0/i-18:0/i-20:0) (SMP50643); Cardiolipin Biosynthesis CL(i-12:0/a-21:0/i-18:0/i-21:0) (SMP50644); Cardiolipin Biosynthesis CL(i-12:0/a-21:0/i-18:0/i-22:0) (SMP50645); Cardiolipin Biosynthesis CL(i-12:0/a-21:0/i-18:0/i-24:0) (SMP50646); Cardiolipin Biosynthesis CL(i-12:0/a-21:0/i-19:0/18:2(9Z,11Z)) (SMP50647); Cardiolipin Biosynthesis CL(i-12:0/a-21:0/i-19:0/a-13:0) (SMP50648); Cardiolipin Biosynthesis CL(i-12:0/a-21:0/i-19:0/a-15:0) (SMP50649); Cardiolipin Biosynthesis CL(i-12:0/a-21:0/i-19:0/a-17:0) (SMP50650); Cardiolipin Biosynthesis CL(i-12:0/a-21:0/i-19:0/a-21:0) (SMP50651); Cardiolipin Biosynthesis CL(i-12:0/a-21:0/i-19:0/a-25:0) (SMP50652); Cardiolipin Biosynthesis CL(i-12:0/a-21:0/i-19:0/i-12:0) (SMP50653); Cardiolipin Biosynthesis CL(i-12:0/a-21:0/i-19:0/i-13:0) (SMP50654); Cardiolipin Biosynthesis CL(i-12:0/a-21:0/i-19:0/i-14:0) (SMP50655); Cardiolipin Biosynthesis CL(i-12:0/a-21:0/i-19:0/i-15:0) (SMP50656); Cardiolipin Biosynthesis CL(i-12:0/a-21:0/i-19:0/i-16:0) (SMP50657); Cardiolipin Biosynthesis CL(i-12:0/a-21:0/i-19:0/i-17:0) (SMP50658); Cardiolipin Biosynthesis CL(i-12:0/a-21:0/i-19:0/i-18:0) (SMP50659); Cardiolipin Biosynthesis CL(i-12:0/a-21:0/i-19:0/i-19:0) (SMP50660); Cardiolipin Biosynthesis CL(i-12:0/a-21:0/i-19:0/i-20:0) (SMP50661); Cardiolipin Biosynthesis CL(i-12:0/a-21:0/i-19:0/i-21:0) (SMP50662); Cardiolipin Biosynthesis CL(i-12:0/a-21:0/i-19:0/i-22:0) (SMP50663); Cardiolipin Biosynthesis CL(i-12:0/a-21:0/i-19:0/i-24:0) (SMP50664); Cardiolipin Biosynthesis CL(i-12:0/a-21:0/i-20:0/18:2(9Z,11Z)) (SMP50665); Cardiolipin Biosynthesis CL(i-12:0/a-21:0/i-20:0/a-13:0) (SMP50666); Cardiolipin Biosynthesis CL(i-12:0/a-21:0/i-20:0/a-15:0) (SMP50667); Cardiolipin Biosynthesis CL(i-12:0/a-21:0/i-20:0/a-17:0) (SMP50668); Cardiolipin Biosynthesis CL(i-12:0/a-21:0/i-20:0/a-21:0) (SMP50669); Cardiolipin Biosynthesis CL(i-12:0/a-21:0/i-20:0/a-25:0) (SMP50670); Cardiolipin Biosynthesis CL(i-12:0/a-21:0/i-20:0/i-12:0) (SMP50671); Cardiolipin Biosynthesis CL(i-12:0/a-21:0/i-20:0/i-13:0) (SMP50672); Cardiolipin Biosynthesis CL(i-12:0/a-21:0/i-20:0/i-14:0) (SMP50673); Cardiolipin Biosynthesis CL(i-12:0/a-21:0/i-20:0/i-15:0) (SMP50674); Cardiolipin Biosynthesis CL(i-12:0/a-21:0/i-20:0/i-16:0) (SMP50675); Cardiolipin Biosynthesis CL(i-12:0/a-21:0/i-20:0/i-17:0) (SMP50676); Cardiolipin Biosynthesis CL(i-12:0/a-21:0/i-20:0/i-18:0) (SMP50677); Cardiolipin Biosynthesis CL(i-12:0/a-21:0/i-20:0/i-19:0) (SMP50678); Cardiolipin Biosynthesis CL(i-12:0/a-21:0/i-20:0/i-20:0) (SMP50679); Cardiolipin Biosynthesis CL(i-12:0/a-21:0/i-20:0/i-21:0) (SMP50680); Cardiolipin Biosynthesis CL(i-12:0/a-21:0/i-20:0/i-22:0) (SMP50681); Cardiolipin Biosynthesis CL(i-12:0/a-21:0/i-20:0/i-24:0) (SMP50682); Cardiolipin Biosynthesis CL(i-12:0/a-21:0/i-21:0/18:2(9Z,11Z)) (SMP50683); Cardiolipin Biosynthesis CL(i-12:0/a-21:0/i-21:0/a-13:0) (SMP50684); Cardiolipin Biosynthesis CL(i-12:0/a-21:0/i-21:0/a-15:0) (SMP50685); Cardiolipin Biosynthesis CL(i-12:0/a-21:0/i-21:0/a-17:0) (SMP50686); Cardiolipin Biosynthesis CL(i-12:0/a-21:0/i-21:0/a-21:0) (SMP50687); Cardiolipin Biosynthesis CL(i-12:0/a-21:0/i-21:0/a-25:0) (SMP50688); Cardiolipin Biosynthesis CL(i-12:0/a-21:0/i-21:0/i-12:0) (SMP50689); Cardiolipin Biosynthesis CL(i-12:0/a-21:0/i-21:0/i-13:0) (SMP50690); Cardiolipin Biosynthesis CL(i-12:0/a-21:0/i-21:0/i-14:0) (SMP50691); Cardiolipin Biosynthesis CL(i-12:0/a-21:0/i-21:0/i-15:0) (SMP50692); Cardiolipin Biosynthesis CL(i-12:0/a-21:0/i-21:0/i-16:0) (SMP50693); Cardiolipin Biosynthesis CL(i-12:0/a-21:0/i-21:0/i-17:0) (SMP50694); Cardiolipin Biosynthesis CL(i-12:0/a-21:0/i-21:0/i-18:0) (SMP50695); Cardiolipin Biosynthesis CL(i-12:0/a-21:0/i-21:0/i-19:0) (SMP50696); Cardiolipin Biosynthesis CL(i-12:0/a-21:0/i-21:0/i-20:0) (SMP50697); Cardiolipin Biosynthesis CL(i-12:0/a-21:0/i-21:0/i-21:0) (SMP50698); Cardiolipin Biosynthesis CL(i-12:0/a-21:0/i-21:0/i-22:0) (SMP50699); Cardiolipin Biosynthesis CL(i-12:0/a-21:0/i-21:0/i-24:0) (SMP50700); Cardiolipin Biosynthesis CL(i-12:0/a-21:0/i-22:0/18:2(9Z,11Z)) (SMP50701); Cardiolipin Biosynthesis CL(i-12:0/a-21:0/i-22:0/a-13:0) (SMP50702); Cardiolipin Biosynthesis CL(i-12:0/a-21:0/i-22:0/a-15:0) (SMP50703); Cardiolipin Biosynthesis CL(i-12:0/a-21:0/i-22:0/a-17:0) (SMP50704); Cardiolipin Biosynthesis CL(i-12:0/a-21:0/i-22:0/a-21:0) (SMP50705); Cardiolipin Biosynthesis CL(i-12:0/a-21:0/i-22:0/a-25:0) (SMP50706); Cardiolipin Biosynthesis CL(i-12:0/a-21:0/i-22:0/i-12:0) (SMP50707); Cardiolipin Biosynthesis CL(i-12:0/a-21:0/i-22:0/i-13:0) (SMP50708); Cardiolipin Biosynthesis CL(i-12:0/a-21:0/i-22:0/i-14:0) (SMP50709); Cardiolipin Biosynthesis CL(i-12:0/a-21:0/i-22:0/i-15:0) (SMP50710); Cardiolipin Biosynthesis CL(i-12:0/a-21:0/i-22:0/i-16:0) (SMP50711); Cardiolipin Biosynthesis CL(i-12:0/a-21:0/i-22:0/i-17:0) (SMP50712); Cardiolipin Biosynthesis CL(i-12:0/a-21:0/i-22:0/i-18:0) (SMP50713); Cardiolipin Biosynthesis CL(i-12:0/a-21:0/i-22:0/i-19:0) (SMP50714); Cardiolipin Biosynthesis CL(i-12:0/a-21:0/i-22:0/i-20:0) (SMP50715); Cardiolipin Biosynthesis CL(i-12:0/a-21:0/i-22:0/i-21:0) (SMP50716); Cardiolipin Biosynthesis CL(i-12:0/a-21:0/i-22:0/i-22:0) (SMP50717); Cardiolipin Biosynthesis CL(i-12:0/a-21:0/i-22:0/i-24:0) (SMP50718); Cardiolipin Biosynthesis CL(i-12:0/a-21:0/i-24:0/18:2(9Z,11Z)) (SMP50719); Cardiolipin Biosynthesis CL(i-12:0/a-21:0/i-24:0/a-13:0) (SMP50720); Cardiolipin Biosynthesis CL(i-12:0/a-21:0/i-24:0/a-15:0) (SMP50721); Cardiolipin Biosynthesis CL(i-12:0/a-21:0/i-24:0/a-17:0) (SMP50722); Cardiolipin Biosynthesis CL(i-12:0/a-21:0/i-24:0/a-21:0) (SMP50723); Cardiolipin Biosynthesis CL(i-12:0/a-21:0/i-24:0/a-25:0) (SMP50724); Cardiolipin Biosynthesis CL(i-12:0/a-21:0/i-24:0/i-12:0) (SMP50725); Cardiolipin Biosynthesis CL(i-12:0/a-21:0/i-24:0/i-13:0) (SMP50726); Cardiolipin Biosynthesis CL(i-12:0/a-21:0/i-24:0/i-14:0) (SMP50727); Cardiolipin Biosynthesis CL(i-12:0/a-21:0/i-24:0/i-15:0) (SMP50728); Cardiolipin Biosynthesis CL(i-12:0/a-21:0/i-24:0/i-16:0) (SMP50729); Cardiolipin Biosynthesis CL(i-12:0/a-21:0/i-24:0/i-17:0) (SMP50730); Cardiolipin Biosynthesis CL(i-12:0/a-21:0/i-24:0/i-18:0) (SMP50731); Cardiolipin Biosynthesis CL(i-12:0/a-21:0/i-24:0/i-19:0) (SMP50732); Cardiolipin Biosynthesis CL(i-12:0/a-21:0/i-24:0/i-20:0) (SMP50733); Cardiolipin Biosynthesis CL(i-12:0/a-21:0/i-24:0/i-21:0) (SMP50734); Cardiolipin Biosynthesis CL(i-12:0/a-21:0/i-24:0/i-22:0) (SMP50735); Cardiolipin Biosynthesis CL(i-12:0/a-21:0/i-24:0/i-24:0) (SMP50736); Cardiolipin Biosynthesis CL(i-12:0/a-25:0/18:2(9Z,11Z)/18:2(9Z,11Z)) (SMP50737); Cardiolipin Biosynthesis CL(i-12:0/a-25:0/18:2(9Z,11Z)/a-13:0) (SMP50738); Cardiolipin Biosynthesis CL(i-12:0/a-25:0/18:2(9Z,11Z)/a-15:0) (SMP50739); Cardiolipin Biosynthesis CL(i-12:0/a-25:0/18:2(9Z,11Z)/a-17:0) (SMP50740); Cardiolipin Biosynthesis CL(i-12:0/a-25:0/18:2(9Z,11Z)/a-21:0) (SMP50741); Cardiolipin Biosynthesis CL(i-12:0/a-25:0/18:2(9Z,11Z)/a-25:0) (SMP50742); Cardiolipin Biosynthesis CL(i-12:0/a-25:0/18:2(9Z,11Z)/i-12:0) (SMP50743); Cardiolipin Biosynthesis CL(i-12:0/a-25:0/18:2(9Z,11Z)/i-13:0) (SMP50744); Cardiolipin Biosynthesis CL(i-12:0/a-25:0/18:2(9Z,11Z)/i-14:0) (SMP50745); Cardiolipin Biosynthesis CL(i-12:0/a-25:0/18:2(9Z,11Z)/i-15:0) (SMP50746); Cardiolipin Biosynthesis CL(i-12:0/a-25:0/18:2(9Z,11Z)/i-16:0) (SMP50747); Cardiolipin Biosynthesis CL(i-12:0/a-25:0/18:2(9Z,11Z)/i-17:0) (SMP50748); Cardiolipin Biosynthesis CL(i-12:0/a-25:0/18:2(9Z,11Z)/i-18:0) (SMP50749); Cardiolipin Biosynthesis CL(i-12:0/a-25:0/18:2(9Z,11Z)/i-19:0) (SMP50750); Cardiolipin Biosynthesis CL(i-12:0/a-25:0/18:2(9Z,11Z)/i-20:0) (SMP50751); Cardiolipin Biosynthesis CL(i-12:0/a-25:0/18:2(9Z,11Z)/i-21:0) (SMP50752); Cardiolipin Biosynthesis CL(i-12:0/a-25:0/18:2(9Z,11Z)/i-22:0) (SMP50753); Cardiolipin Biosynthesis CL(i-12:0/a-25:0/18:2(9Z,11Z)/i-24:0) (SMP50754); Cardiolipin Biosynthesis CL(i-12:0/a-25:0/a-13:0/18:2(9Z,11Z)) (SMP50755); Cardiolipin Biosynthesis CL(i-12:0/a-25:0/a-13:0/a-13:0) (SMP50756); Cardiolipin Biosynthesis CL(i-12:0/a-25:0/a-13:0/a-15:0) (SMP50757); Cardiolipin Biosynthesis CL(i-12:0/a-25:0/a-13:0/a-17:0) (SMP50758); Cardiolipin Biosynthesis CL(i-12:0/a-25:0/a-13:0/a-21:0) (SMP50759); Cardiolipin Biosynthesis CL(i-12:0/a-25:0/a-13:0/a-25:0) (SMP50760); Cardiolipin Biosynthesis CL(i-12:0/a-25:0/a-13:0/i-12:0) (SMP50761); Cardiolipin Biosynthesis CL(i-12:0/a-25:0/a-13:0/i-13:0) (SMP50762); Cardiolipin Biosynthesis CL(i-12:0/a-25:0/a-13:0/i-14:0) (SMP50763); Cardiolipin Biosynthesis CL(i-12:0/a-25:0/a-13:0/i-15:0) (SMP50764); Cardiolipin Biosynthesis CL(i-12:0/a-25:0/a-13:0/i-16:0) (SMP50765); Cardiolipin Biosynthesis CL(i-12:0/a-25:0/a-13:0/i-17:0) (SMP50766); Cardiolipin Biosynthesis CL(i-12:0/a-25:0/a-13:0/i-18:0) (SMP50767); Cardiolipin Biosynthesis CL(i-12:0/a-25:0/a-13:0/i-19:0) (SMP50768); Cardiolipin Biosynthesis CL(i-12:0/a-25:0/a-13:0/i-20:0) (SMP50769); Cardiolipin Biosynthesis CL(i-12:0/a-25:0/a-13:0/i-21:0) (SMP50770); Cardiolipin Biosynthesis CL(i-12:0/a-25:0/a-13:0/i-22:0) (SMP50771); Cardiolipin Biosynthesis CL(i-12:0/a-25:0/a-13:0/i-24:0) (SMP50772); Cardiolipin Biosynthesis CL(i-12:0/a-25:0/a-15:0/18:2(9Z,11Z)) (SMP50773); Cardiolipin Biosynthesis CL(i-12:0/a-25:0/a-15:0/a-13:0) (SMP50774); Cardiolipin Biosynthesis CL(i-12:0/a-25:0/a-15:0/a-15:0) (SMP50775); Cardiolipin Biosynthesis CL(i-12:0/a-25:0/a-15:0/a-17:0) (SMP50776); Cardiolipin Biosynthesis CL(i-12:0/a-25:0/a-15:0/a-21:0) (SMP50777); Cardiolipin Biosynthesis CL(i-12:0/a-25:0/a-15:0/a-25:0) (SMP50778); Cardiolipin Biosynthesis CL(i-12:0/a-25:0/a-15:0/i-12:0) (SMP50779); Cardiolipin Biosynthesis CL(i-12:0/a-25:0/a-15:0/i-13:0) (SMP50780); Cardiolipin Biosynthesis CL(i-12:0/a-25:0/a-15:0/i-14:0) (SMP50781); Cardiolipin Biosynthesis CL(i-12:0/a-25:0/a-15:0/i-15:0) (SMP50782); Cardiolipin Biosynthesis CL(i-12:0/a-25:0/a-15:0/i-16:0) (SMP50783); Cardiolipin Biosynthesis CL(i-12:0/a-25:0/a-15:0/i-17:0) (SMP50784); Cardiolipin Biosynthesis CL(i-12:0/a-25:0/a-15:0/i-18:0) (SMP50785); Cardiolipin Biosynthesis CL(i-12:0/a-25:0/a-15:0/i-19:0) (SMP50786); Cardiolipin Biosynthesis CL(i-12:0/a-25:0/a-15:0/i-20:0) (SMP50787); Cardiolipin Biosynthesis CL(i-12:0/a-25:0/a-15:0/i-21:0) (SMP50788); Cardiolipin Biosynthesis CL(i-12:0/a-25:0/a-15:0/i-22:0) (SMP50789); Cardiolipin Biosynthesis CL(i-12:0/a-25:0/a-15:0/i-24:0) (SMP50790); Cardiolipin Biosynthesis CL(i-12:0/a-25:0/a-17:0/18:2(9Z,11Z)) (SMP50791); Cardiolipin Biosynthesis CL(i-12:0/a-25:0/a-17:0/a-13:0) (SMP50792); Cardiolipin Biosynthesis CL(i-12:0/a-25:0/a-17:0/a-15:0) (SMP50793); Cardiolipin Biosynthesis CL(i-12:0/a-25:0/a-17:0/a-17:0) (SMP50794); Cardiolipin Biosynthesis CL(i-12:0/a-25:0/a-17:0/a-21:0) (SMP50795); Cardiolipin Biosynthesis CL(i-12:0/a-25:0/a-17:0/a-25:0) (SMP50796); Cardiolipin Biosynthesis CL(i-12:0/a-25:0/a-17:0/i-12:0) (SMP50797); Cardiolipin Biosynthesis CL(i-12:0/a-25:0/a-17:0/i-13:0) (SMP50798); Cardiolipin Biosynthesis CL(i-12:0/a-25:0/a-17:0/i-14:0) (SMP50799); Cardiolipin Biosynthesis CL(i-12:0/a-25:0/a-17:0/i-15:0) (SMP50800); Cardiolipin Biosynthesis CL(i-12:0/a-25:0/a-17:0/i-16:0) (SMP50801); Cardiolipin Biosynthesis CL(i-12:0/a-25:0/a-17:0/i-17:0) (SMP50802); Cardiolipin Biosynthesis CL(i-12:0/a-25:0/a-17:0/i-18:0) (SMP50803); Cardiolipin Biosynthesis CL(i-12:0/a-25:0/a-17:0/i-19:0) (SMP50804); Cardiolipin Biosynthesis CL(i-12:0/a-25:0/a-17:0/i-20:0) (SMP50805); Cardiolipin Biosynthesis CL(i-12:0/a-25:0/a-17:0/i-21:0) (SMP50806); Cardiolipin Biosynthesis CL(i-12:0/a-25:0/a-17:0/i-22:0) (SMP50807); Cardiolipin Biosynthesis CL(i-12:0/a-25:0/a-17:0/i-24:0) (SMP50808); Cardiolipin Biosynthesis CL(i-12:0/a-25:0/a-21:0/18:2(9Z,11Z)) (SMP50809); Cardiolipin Biosynthesis CL(i-12:0/a-25:0/a-21:0/a-13:0) (SMP50810); Cardiolipin Biosynthesis CL(i-12:0/a-25:0/a-21:0/a-15:0) (SMP50811); Cardiolipin Biosynthesis CL(i-12:0/a-25:0/a-21:0/a-17:0) (SMP50812); Cardiolipin Biosynthesis CL(i-12:0/a-25:0/a-21:0/a-21:0) (SMP50813); Cardiolipin Biosynthesis CL(i-12:0/a-25:0/a-21:0/a-25:0) (SMP50814); Cardiolipin Biosynthesis CL(i-12:0/a-25:0/a-21:0/i-12:0) (SMP50815); Cardiolipin Biosynthesis CL(i-12:0/a-25:0/a-21:0/i-13:0) (SMP50816); Cardiolipin Biosynthesis CL(i-12:0/a-25:0/a-21:0/i-14:0) (SMP50817); Cardiolipin Biosynthesis CL(i-12:0/a-25:0/a-21:0/i-15:0) (SMP50818); Cardiolipin Biosynthesis CL(i-12:0/a-25:0/a-21:0/i-16:0) (SMP50819); Cardiolipin Biosynthesis CL(i-12:0/a-25:0/a-21:0/i-17:0) (SMP50820); Cardiolipin Biosynthesis CL(i-12:0/a-25:0/a-21:0/i-18:0) (SMP50821); Cardiolipin Biosynthesis CL(i-12:0/a-25:0/a-21:0/i-19:0) (SMP50822); Cardiolipin Biosynthesis CL(i-12:0/a-25:0/a-21:0/i-20:0) (SMP50823); Cardiolipin Biosynthesis CL(i-12:0/a-25:0/a-21:0/i-21:0) (SMP50824); Cardiolipin Biosynthesis CL(i-12:0/a-25:0/a-21:0/i-22:0) (SMP50825); Cardiolipin Biosynthesis CL(i-12:0/a-25:0/a-21:0/i-24:0) (SMP50826); Cardiolipin Biosynthesis CL(i-12:0/a-25:0/a-25:0/18:2(9Z,11Z)) (SMP50827); Cardiolipin Biosynthesis CL(i-12:0/a-25:0/a-25:0/a-13:0) (SMP50828); Cardiolipin Biosynthesis CL(i-12:0/a-25:0/a-25:0/a-15:0) (SMP50829); Cardiolipin Biosynthesis CL(i-12:0/a-25:0/a-25:0/a-17:0) (SMP50830); Cardiolipin Biosynthesis CL(i-12:0/a-25:0/a-25:0/a-21:0) (SMP50831); Cardiolipin Biosynthesis CL(i-12:0/a-25:0/a-25:0/a-25:0) (SMP50832); Cardiolipin Biosynthesis CL(i-12:0/a-25:0/a-25:0/i-12:0) (SMP50833); Cardiolipin Biosynthesis CL(i-12:0/a-25:0/a-25:0/i-13:0) (SMP50834); Cardiolipin Biosynthesis CL(i-12:0/a-25:0/a-25:0/i-14:0) (SMP50835); Cardiolipin Biosynthesis CL(i-12:0/a-25:0/a-25:0/i-15:0) (SMP50836); Cardiolipin Biosynthesis CL(i-12:0/a-25:0/a-25:0/i-16:0) (SMP50837); Cardiolipin Biosynthesis CL(i-12:0/a-25:0/a-25:0/i-17:0) (SMP50838); Cardiolipin Biosynthesis CL(i-12:0/a-25:0/a-25:0/i-18:0) (SMP50839); Cardiolipin Biosynthesis CL(i-12:0/a-25:0/a-25:0/i-19:0) (SMP50840); Cardiolipin Biosynthesis CL(i-12:0/a-25:0/a-25:0/i-20:0) (SMP50841); Cardiolipin Biosynthesis CL(i-12:0/a-25:0/a-25:0/i-21:0) (SMP50842); Cardiolipin Biosynthesis CL(i-12:0/a-25:0/a-25:0/i-22:0) (SMP50843); Cardiolipin Biosynthesis CL(i-12:0/a-25:0/a-25:0/i-24:0) (SMP50844)